Nitrogen metabolism - Mycobacterium tuberculosis RGTB327
KEGG pathway mtg00910
Organism: Mycobacterium tuberculosis RGTB327 (Prokaryotes > Bacteria > Actinomycetota > Mycobacterium)
Projected from a reference pathway through KEGG orthologs, so not all of it need apply to this organism.
Class: Metabolism > Energy metabolism

The biological process of the nitrogen cycle is a complex interplay among different microorganisms catalyzing different reactions, where nitrogen is found in various oxidation states ranging from +5 in nitrate to -3 in ammonia. The core nitrogen cycle involves four reduction pathways and two oxidation pathways. Nitrogen fixation is the process of reducing atmospheric molecular nitrogen to ammonia, a biologically useful reduced form incorporated into amino acids and other vital compounds. The ability of fixing atmospheric nitrogen by the nitrogenase enzyme complex is present in restricted prokaryotes (diazotrophs). The other reduction pathways are assimilatory nitrate reduction and dissimilatory nitrate reduction both for conversion to ammonia, and denitrification. Denitrification is a respiration in which nitrate or nitrite is reduced as a terminal electron acceptor under low oxygen or anoxic conditions, producing gaseous nitrogen compounds (N2, NO and N2O) to the atmosphere. The two oxidation pathways are nitrification and anaerobic ammonium oxidation (anammox). Nitrification is the oxidation of ammonia (NH3) with oxygen into nitrite followed by the oxidation of nitrite into nitrate. The first step is performed by ammonia-oxidizing microorganisms (e.g., Nitrosomonas and Nitrosococcus) and the second step by nitrite-oxidizing microorganisms (e.g., Nitrobacter). Anammox is a biochemical process of oxidizing ammonium (NH4+) into dinitrogen gas (N2) using nitrite as an electron acceptor. It occurs in the anammoxosome, a membrane bound compartment inside the cytoplasm, of anammox bacteria (e.g., Planctomycetes).

Dissimilatory nitrate reduction, nitrate => ammonia (module M00530, partly present):
Step 1: Nitrate => Nitrite. Nitrite + Acceptor + H2O <=> Nitrate + Reduced acceptor (R00798, EC 1.7.99.-). Catalysed by nitrate reductase / nitrite oxidoreductase, alpha subunit: MRGA327_07325, MRGA327_10765; nitrate reductase / nitrite oxidoreductase, beta subunit: MRGA327_07330; nitrate reductase gamma subunit: MRGA327_07340. Alternatively: Nitrate + Hydroquinone <=> Nitrite + Quinone + H2O (R09497, EC 1.7.5.1). Catalysed by nitrate reductase / nitrite oxidoreductase, alpha subunit: MRGA327_07325, MRGA327_10765; nitrate reductase / nitrite oxidoreductase, beta subunit: MRGA327_07330; nitrate reductase gamma subunit: MRGA327_07340.
Step 2: Nitrite => Ammonia. Ammonia + 3 NAD+ + 2 H2O <=> Nitrite + 3 NADH + 3 H+ (R00787, EC 1.7.1.15). Catalysed by nitrite reductase (NADH) small subunit: MRGA327_01625.

Further reactions:
* Ammonia => L-Glutamine. ATP + L-Glutamate + Ammonia <=> ADP + Orthophosphate + L-Glutamine (R00253, EC 6.3.1.2). Catalysed by glutamine synthetase: MRGA327_11600, MRGA327_13720, MRGA327_17535.
* L-Glutamate <=> Ammonia. L-Glutamate + NADP+ + H2O <=> 2-Oxoglutarate + Ammonia + NADPH + H+ (R00248, EC 1.4.1.13). Catalysed by glutamate synthase (NADPH) small chain: gltD (MRGA327_23760).
* L-Glutamine => L-Glutamate. 2 L-Glutamate + NADP+ <=> L-Glutamine + 2-Oxoglutarate + NADPH + H+ (R00114, EC 1.4.1.13). Catalysed by glutamate synthase (NADPH) small chain: gltD.
* CO2 => HCO3-. HCO3- + H+ <=> CO2 + H2O (R10092, EC 4.2.1.1). Catalysed by carbonic anhydrase: MRGA327_08045, MRGA327_20150, MRGA327_22140.
* 2-Nitropropane => Nitrite. Ethylnitronate + Oxygen + Reduced FMN <=> Acetaldehyde + Nitrite + FMN + H2O (R00025, EC 1.13.12.16). Catalysed by nitronate monooxygenase: MRGA327_17035.

Other genes on the map:
* MRGA327_01670: putative integral membrane nitrite extrusion protein NARK3 [K02575]
* MRGA327_01710: putative integral membrane nitrite extrusion protein NARU [K02575]
* MRGA327_10770: nitrate/nitrite transporter [K02575]
* MRGA327_14350: putative nitrite extrusion protein 1 NARK1 [K02575]
